Aminobenzoate degradation in Providencia alcalifaciens
Subsystem of 126385.6 (emmamglass/ProbioticsAndWomensHealth), a genome-scale metabolic model of Providencia alcalifaciens. It holds 10 reactions and 10 genes.
The model file names no subsystems; reactions are grouped by the subsystem or pathway that their identifiers have in BiGG, VMH, KEGG or MetaCyc, so a group may be only a fragment of its pathway.
Gene identifiers with a prefix, such as bhm:D558_0941, appear to be sequence matches in KEGG and can belong to other species.

- (S)-Mandelate + FMN ⇌ FMNH2 + Benzoylformate in the cytosol. (S)-2-Hydroxy-2-Phenylacetate:Acceptor 2-Oxidoreductase (EC 1.1.99.31), encoded by bhm:D558_0941.
- Benzoylformate + H+ → Benzaldehyde + CO2 in the cytosol. Benzoylformate Carboxy-Lyase (Benzaldehyde-Forming) (EC 4.1.1.7), encoded by pala:CO695_09030.
- Vanillin + H2O + NAD ⇌ Vanillate + NADH + 2 H+ in the cytosol. vanillin:NAD oxidoreductase (EC 1.2.1.67), encoded by pstg:E8M01_18255.
- Anthranilyl-CoA + 2 NADPH + O2 + 2 H+ → 2-Amino-5-oxo-cyclohex-1-enecarboxy-CoA + H2O + 2 NADP in the cytosol. anthranilyl-CoA,NADH:oxygen oxidoreductase (de-aromatizing) (EC 1.14.13.40), encoded by pala:CO695_02395.
- 2 NADH + O2 + 2 H+ + Anthranilyl-CoA → 2-Amino-5-oxo-cyclohex-1-enecarboxy-CoA + H2O + 2 NAD in the cytosol. anthranilyl-CoA,NADH:oxygen oxidoreductase (de-aromatizing) (EC 1.14.13.40), encoded by pala:CO695_02395.
- Benzoyl phosphate + H2O → Phosphate + H+ + Benzoate in the cytosol. Benzoyl phosphate phosphohydrolase (EC 3.6.1.7), encoded by pala:CO695_17170 or pecq:AD017_30410.
- Cyanobenzene + 2 H2O ⇌ NH3 + Benzoate in the cytosol. Nitrile aminohydrolase (EC 3.5.5.1), encoded by pala:CO695_02380 or pat:Patl_0189.
- 4-Hydroxybenzoate + H+ → Phenol + CO2 in the cytosol. 4-Hydroxybenzoate Carboxy-Lyase (Phenol-Forming) (EC 4.1.1.61), encoded by pala:CO695_11695.
- Benzamide + H2O → NH3 + Benzoate in the cytosol. Acylamide aminohydrolase (EC 3.5.1.4), encoded by lagg:B0E33_10030.
- 4-Hydroxybenzoylformate + H+ → p-Hydroxybenzaldehyde + CO2 in the cytosol. 4-Hydroxybenzoylformate carboxy-lyase (EC 4.1.1.7), encoded by pala:CO695_09030.